One subsystem of AGORA2 Salmonella enterica subsp enterica serovar Gallinarum str 287 91, a genome-scale metabolic model of Salmonella enterica subsp enterica serovar Gallinarum str 287 91, version 2.01: 7 reactions and 10 genes.

1. Carnityl-CoA dehydratse, EC 4.2.1.149
   L-Carnitinyl-CoA ⇌ crotonobetainyl-CoA + H2O  (cytosol)
   Genes: WP_000004387.1 or SG_RS00350
   MetaNetX MNXR20191

2. 2,3-dihydroxybenzoate adenylate synthase, EC 2.7.7.58
   2,3-Dihydroxybenzoate + ATP + H+ → (2,3-Dihydroxybenzoyl)adenylate + Diphosphate  (cytosol)
   Genes: SG_RS02990
   MetaNetX MNXR1543

3. Protein arginine iminohydrolase
   L-Arginyl-Protein + H2O + H+ ⇌ Ammonium + Protein L-citrulline  (cytosol)
   Genes: SG_RS02635

4. NADPH protein-disulfide oxidoreductase
   NADP+ + Protein dithiol ⇌ H+ + NADPH + Protein disulfide  (cytosol)
   Genes: SG_RS21065
   MetaNetX MNXR7442

5. Tricarballylate oxidase
   Ubiquinone-8 + Tricarballylate → cis-Aconitate + Ubiquinol-8  (cytosol)
   Genes: SG_RS03465 and SG_RS03460
   MetaNetX MNXR80843

6. triphosphoribosyl-dephospho-CoA synthase
   ATP + Dephospho-CoA + H+ ⇌ Adenine + 2-(5-triphosphoribosyl)-3-dephospho-CoA  (cytosol)
   Genes: SG_RS12730 or WP_000706208.1

7. Peptide-methionine thioredoxin-disulfide S-oxidoreductase
   H2O + Peptide-L-methionine + Oxidized thioredoxin ⇌ Peptide-L-methionine (R)-S-oxide + Reduced thioredoxin  (cytosol)
   Genes: SG_RS09255
   MetaNetX MNXR85179

Genes: WP_000004387.1, SG_RS00350, SG_RS02990, SG_RS02635, SG_RS21065, SG_RS03465, SG_RS03460, SG_RS12730, WP_000706208.1, SG_RS09255

Subsystem: Others